Pathway: Biosynthesis of secondary metabolites - Amaranthus tricolor (tampala) (part 2 of 6)
KEGG pathway atri01110
Organism: Amaranthus tricolor (tampala) (Eukaryotes > Plants > Eudicots > Amaranth family)
Genes are placed on KEGG's reference pathway by orthology. The organism may not use every step.

Phylloquinone biosynthesis, chorismate (+ phytyl-PP) => phylloquinol (module M00932, complete in this genome)
(1) Chorismate <=> Isochorismate (R01717, EC 5.4.4.2). Catalysed by menaquinone-specific isochorismate synthase: 130813839; isochorismate synthase / 2-succinyl-5-enolpyruvyl-6-hydroxy-3-cyclohexene-1-carboxylate synthase / 2-succinyl-6-hydroxy-2,4-cyclohexadiene-1-carboxylate synthase / o-succinylbenzoate synthase: 130818007.
(2) Isochorismate <=> 2-Succinyl-5-enolpyruvyl-6-hydroxy-3-cyclohexene-1-carboxylate. Isochorismate + 2-Oxoglutarate <=> 2-Succinyl-5-enolpyruvyl-6-hydroxy-3-cyclohexene-1-carboxylate + CO2 (R08165, EC 2.2.1.9). Catalysed by isochorismate synthase / 2-succinyl-5-enolpyruvyl-6-hydroxy-3-cyclohexene-1-carboxylate synthase / 2-succinyl-6-hydroxy-2,4-cyclohexadiene-1-carboxylate synthase / o-succinylbenzoate synthase: 130818007.
(3) 2-Succinyl-5-enolpyruvyl-6-hydroxy-3-cyclohexene-1-carboxylate <=> (1R,6R)-6-Hydroxy-2-succinylcyclohexa-2,4-diene-1-carboxylate. 2-Succinyl-5-enolpyruvyl-6-hydroxy-3-cyclohexene-1-carboxylate <=> (1R,6R)-6-Hydroxy-2-succinylcyclohexa-2,4-diene-1-carboxylate + Pyruvate (R08166, EC 4.2.99.20). Catalysed by isochorismate synthase / 2-succinyl-5-enolpyruvyl-6-hydroxy-3-cyclohexene-1-carboxylate synthase / 2-succinyl-6-hydroxy-2,4-cyclohexadiene-1-carboxylate synthase / o-succinylbenzoate synthase: 130818007.
(4) (1R,6R)-6-Hydroxy-2-succinylcyclohexa-2,4-diene-1-carboxylate <=> 2-Succinylbenzoate. 2-Succinylbenzoate + H2O <=> (1R,6R)-6-Hydroxy-2-succinylcyclohexa-2,4-diene-1-carboxylate (R04031, EC 4.2.1.113). Catalysed by isochorismate synthase / 2-succinyl-5-enolpyruvyl-6-hydroxy-3-cyclohexene-1-carboxylate synthase / 2-succinyl-6-hydroxy-2,4-cyclohexadiene-1-carboxylate synthase / o-succinylbenzoate synthase: 130818007.
(5) 2-Succinylbenzoate <=> 2-Succinylbenzoyl-CoA. ATP + 2-Succinylbenzoate + CoA <=> AMP + Diphosphate + 2-Succinylbenzoyl-CoA (R04030, EC 6.2.1.26). Catalysed by o-succinylbenzoate---CoA ligase: 130818100.
(6) 2-Succinylbenzoyl-CoA <=> 1,4-Dihydroxy-2-naphthoyl-CoA. 2-Succinylbenzoyl-CoA <=> 1,4-Dihydroxy-2-naphthoyl-CoA + H2O (R07263, EC 4.1.3.36). Catalysed by naphthoate synthase: 130808858.
(7) 1,4-Dihydroxy-2-naphthoyl-CoA <=> 1,4-Dihydroxy-2-naphthoate. 1,4-Dihydroxy-2-naphthoyl-CoA + H2O <=> 1,4-Dihydroxy-2-naphthoate + CoA (R07262, EC 3.1.2.28). Catalysed by 1,4-dihydroxy-2-naphthoyl-CoA hydrolase: 130804821, 130804827.
(8) 1,4-Dihydroxy-2-naphthoate => 2-Carboxy-1,4-naphthoquinone. Reaction R12254. No gene is listed for this step.
(9) 2-Carboxy-1,4-naphthoquinone + Phytyl diphosphate <=> 2-Phytyl-1,4-naphthoquinone. Phytyl diphosphate + 2-Carboxy-1,4-naphthoquinone <=> 2-Phytyl-1,4-naphthoquinone + Diphosphate + CO2 (R12255, EC 2.5.1.130). Catalysed by 2-carboxy-1,4-naphthoquinone phytyltransferase: 130805867.
(10) 2-Phytyl-1,4-naphthoquinone <=> Demethylphylloquinol. 2-Phytyl-1,4-naphthoquinone + NADPH + H+ <=> Demethylphylloquinol + NADP+ (R11061, EC 1.6.5.12). Catalysed by demethylphylloquinone reductase: 130828174.
(11) Demethylphylloquinol <=> Phylloquinol. Demethylphylloquinol + S-Adenosyl-L-methionine <=> Phylloquinol + S-Adenosyl-L-homocysteine (R04994, EC 2.1.1.329). Catalysed by demethylphylloquinol methyltransferase: 130820445.

Riboflavin biosynthesis, plants and bacteria, GTP => riboflavin/FMN/FAD (module M00125, complete in this genome)
(1) GTP <=> 2,5-Diamino-6-(5-phospho-D-ribosylamino)pyrimidin-4(3H)-one. GTP + 4 H2O <=> Formate + 2,5-Diamino-6-(5-phospho-D-ribosylamino)pyrimidin-4(3H)-one + 2 Orthophosphate (R00425, EC 3.5.4.25). Catalysed by 3,4-dihydroxy 2-butanone 4-phosphate synthase / GTP cyclohydrolase II: 130800026, 130800051, 130805213, 130813265.
(2) 2,5-Diamino-6-(5-phospho-D-ribosylamino)pyrimidin-4(3H)-one <=> 5-Amino-6-(5'-phosphoribosylamino)uracil. 2,5-Diamino-6-(5-phospho-D-ribosylamino)pyrimidin-4(3H)-one + H2O <=> 5-Amino-6-(5'-phosphoribosylamino)uracil + Ammonia (R03459, EC 3.5.4.26). Catalysed by diaminohydroxyphosphoribosylaminopyrimidine deaminase / 5-amino-6-(5-phosphoribosylamino)uracil reductase: 130797008, 130800076, 130811300, 130811303.
(3) 5-Amino-6-(5'-phosphoribosylamino)uracil <=> 5-Amino-6-(5'-phospho-D-ribitylamino)uracil. 5-Amino-6-(5'-phospho-D-ribitylamino)uracil + NADP+ <=> 5-Amino-6-(5'-phosphoribosylamino)uracil + NADPH + H+ (R03458, EC 1.1.1.193). Catalysed by diaminohydroxyphosphoribosylaminopyrimidine deaminase / 5-amino-6-(5-phosphoribosylamino)uracil reductase: 130797008, 130800076, 130811300, 130811303.
(4) 5-Amino-6-(5'-phospho-D-ribitylamino)uracil <=> 5-Amino-6-(1-D-ribitylamino)uracil. 5-Amino-6-(5'-phospho-D-ribitylamino)uracil + H2O <=> 5-Amino-6-(1-D-ribitylamino)uracil + Orthophosphate (R07280, EC 3.1.3.104). Catalysed by FMN hydrolase / 5-amino-6-(5-phospho-D-ribitylamino)uracil phosphatase: 130796989, 130817878; 5-amino-6-(5-phospho-D-ribitylamino)uracil phosphatase: 130799113, 130804856.
(5) New starting compound: D-Ribulose 5-phosphate <=> L-3,4-Dihydroxybutan-2-one 4-phosphate. D-Ribulose 5-phosphate <=> L-3,4-Dihydroxybutan-2-one 4-phosphate + Formate (R07281, EC 4.1.99.12). Catalysed by 3,4-dihydroxy 2-butanone 4-phosphate synthase / GTP cyclohydrolase II: 130800026, 130800051, 130805213, 130813265.
(6) 5-Amino-6-(1-D-ribitylamino)uracil + L-3,4-Dihydroxybutan-2-one 4-phosphate <=> 6,7-Dimethyl-8-(D-ribityl)lumazine. 5-Amino-6-(1-D-ribitylamino)uracil + L-3,4-Dihydroxybutan-2-one 4-phosphate <=> 6,7-Dimethyl-8-(D-ribityl)lumazine + 2 H2O + Orthophosphate (R04457, EC 2.5.1.78). Catalysed by 6,7-dimethyl-8-ribityllumazine synthase: 130825569.
(7) 6,7-Dimethyl-8-(D-ribityl)lumazine <=> Riboflavin. 2 6,7-Dimethyl-8-(D-ribityl)lumazine <=> Riboflavin + 5-Amino-6-(1-D-ribitylamino)uracil (R00066, EC 2.5.1.9). Catalysed by riboflavin synthase: 130805107, 130818112.
(8) Riboflavin <=> FMN. ATP + Riboflavin <=> ADP + FMN (R00549, EC 2.7.1.26). Catalysed by riboflavin kinase / FMN hydrolase: 130814932, 130820193.
(9) FMN <=> FAD. ATP + FMN <=> Diphosphate + FAD (R00161, EC 2.7.7.2). Catalysed by FAD synthetase: 130803298.

C5 isoprenoid biosynthesis, non-mevalonate pathway (module M00096, complete in this genome)
(1) D-Glyceraldehyde 3-phosphate + Pyruvate <=> 1-Deoxy-D-xylulose 5-phosphate. Pyruvate + D-Glyceraldehyde 3-phosphate <=> 1-Deoxy-D-xylulose 5-phosphate + CO2 (R05636, EC 2.2.1.7). Catalysed by 1-deoxy-D-xylulose-5-phosphate synthase: 130809271, 130817071, 130817625.
(2) 1-Deoxy-D-xylulose 5-phosphate <=> 2-C-Methyl-D-erythritol 4-phosphate. 2-C-Methyl-D-erythritol 4-phosphate + NADP+ <=> 1-Deoxy-D-xylulose 5-phosphate + NADPH + H+ (R05688, EC 1.1.1.267). Catalysed by 1-deoxy-D-xylulose-5-phosphate reductoisomerase: 130798642.
(3) 2-C-Methyl-D-erythritol 4-phosphate <=> 4-(Cytidine 5'-diphospho)-2-C-methyl-D-erythritol. 2-C-Methyl-D-erythritol 4-phosphate + CTP <=> 4-(Cytidine 5'-diphospho)-2-C-methyl-D-erythritol + Diphosphate (R05633, EC 2.7.7.60). Catalysed by 2-C-methyl-D-erythritol 4-phosphate cytidylyltransferase: 130820768.
(4) 4-(Cytidine 5'-diphospho)-2-C-methyl-D-erythritol <=> 2-Phospho-4-(cytidine 5'-diphospho)-2-C-methyl-D-erythritol. 4-(Cytidine 5'-diphospho)-2-C-methyl-D-erythritol + ATP <=> 2-Phospho-4-(cytidine 5'-diphospho)-2-C-methyl-D-erythritol + ADP (R05634, EC 2.7.1.148). Catalysed by 4-diphosphocytidyl-2-C-methyl-D-erythritol kinase: 130808869.
(5) 2-Phospho-4-(cytidine 5'-diphospho)-2-C-methyl-D-erythritol <=> 2-C-Methyl-D-erythritol 2,4-cyclodiphosphate. 2-Phospho-4-(cytidine 5'-diphospho)-2-C-methyl-D-erythritol <=> 2-C-Methyl-D-erythritol 2,4-cyclodiphosphate + CMP (R05637, EC 4.6.1.12). Catalysed by 2-C-methyl-D-erythritol 2,4-cyclodiphosphate synthase: 130799637, 130801334.
(6) 2-C-Methyl-D-erythritol 2,4-cyclodiphosphate <=> 1-Hydroxy-2-methyl-2-butenyl 4-diphosphate. 2-C-Methyl-D-erythritol 2,4-cyclodiphosphate + 2 Reduced ferredoxin <=> 1-Hydroxy-2-methyl-2-butenyl 4-diphosphate + H2O + 2 Oxidized ferredoxin (R08689, EC 1.17.7.1). Catalysed by (E)-4-hydroxy-3-methylbut-2-enyl-diphosphate synthase: 130805831. Alternatively: 1-Hydroxy-2-methyl-2-butenyl 4-diphosphate + H2O + Oxidized flavodoxin <=> 2-C-Methyl-D-erythritol 2,4-cyclodiphosphate + Reduced flavodoxin (R10859, EC 1.17.7.3). Catalysed by (E)-4-hydroxy-3-methylbut-2-enyl-diphosphate synthase: 130805831.
(7) 1-Hydroxy-2-methyl-2-butenyl 4-diphosphate <=> Isopentenyl diphosphate. 1-Hydroxy-2-methyl-2-butenyl 4-diphosphate + 2 Reduced ferredoxin + 2 H+ <=> Isopentenyl diphosphate + 2 Oxidized ferredoxin + H2O (R05884, EC 1.17.7.4). Catalysed by 4-hydroxy-3-methylbut-2-en-1-yl diphosphate reductase: 130828478.
(8) Isopentenyl diphosphate <=> Dimethylallyl diphosphate (R01123, EC 5.3.3.2). Catalysed by isopentenyl-diphosphate Delta-isomerase: 130797005, 130817887.

Lysine biosynthesis, DAP aminotransferase pathway, aspartate => lysine (module M00527, complete in this genome)
(1) L-Aspartate <=> 4-Phospho-L-aspartate. ATP + L-Aspartate <=> ADP + 4-Phospho-L-aspartate (R00480, EC 2.7.2.4). Catalysed by aspartate kinase: 130820709; bifunctional aspartokinase / homoserine dehydrogenase 1: 130805270.
(2) 4-Phospho-L-aspartate <=> L-Aspartate 4-semialdehyde. L-Aspartate 4-semialdehyde + Orthophosphate + NADP+ <=> 4-Phospho-L-aspartate + NADPH + H+ (R02291, EC 1.2.1.11). Catalysed by aspartate-semialdehyde dehydrogenase: 130810079.
(3) L-Aspartate 4-semialdehyde <=> (2S,4S)-4-Hydroxy-2,3,4,5-tetrahydrodipicolinate. L-Aspartate 4-semialdehyde + Pyruvate <=> (2S,4S)-4-Hydroxy-2,3,4,5-tetrahydrodipicolinate + H2O (R10147, EC 4.3.3.7). Catalysed by 4-hydroxy-tetrahydrodipicolinate synthase: 130806570, 130827335.
(4) (2S,4S)-4-Hydroxy-2,3,4,5-tetrahydrodipicolinate <=> 2,3,4,5-Tetrahydrodipicolinate. 2,3,4,5-Tetrahydrodipicolinate + NAD+ + H2O <=> (2S,4S)-4-Hydroxy-2,3,4,5-tetrahydrodipicolinate + NADH + H+ (R04198, EC 1.17.1.8). Catalysed by 4-hydroxy-tetrahydrodipicolinate reductase: 130818306. Alternatively: 2,3,4,5-Tetrahydrodipicolinate + NADP+ + H2O <=> (2S,4S)-4-Hydroxy-2,3,4,5-tetrahydrodipicolinate + NADPH + H+ (R04199, EC 1.17.1.8). Catalysed by 4-hydroxy-tetrahydrodipicolinate reductase: 130818306.
(5) 2,3,4,5-Tetrahydrodipicolinate <=> LL-2,6-Diaminoheptanedioate. LL-2,6-Diaminoheptanedioate + 2-Oxoglutarate <=> 2,3,4,5-Tetrahydrodipicolinate + L-Glutamate + H2O (R07613, EC 2.6.1.83). Catalysed by LL-diaminopimelate aminotransferase: 130798694, 130802758.
(6) LL-2,6-Diaminoheptanedioate <=> meso-2,6-Diaminoheptanedioate (R02735, EC 5.1.1.7). Catalysed by diaminopimelate epimerase: 130801326.
(7) meso-2,6-Diaminoheptanedioate <=> L-Lysine. meso-2,6-Diaminoheptanedioate <=> L-Lysine + CO2 (R00451, EC 4.1.1.20). Catalysed by diaminopimelate decarboxylase: 130806474, 130815611.

Ascorbate biosynthesis, plants, fructose-6P => ascorbate (module M00114, complete in this genome)
(1) D-Fructose 6-phosphate <=> D-Mannose 6-phosphate. D-Mannose 6-phosphate <=> D-Fructose 6-phosphate (R00772, EC 5.3.1.8). Catalysed by mannose-6-phosphate isomerase: 130802283, 130804013.
(2) D-Mannose 6-phosphate <=> D-Mannose 1-phosphate (R01818, EC 5.4.2.8). Catalysed by phosphomannomutase: 130826122.
(3) D-Mannose 1-phosphate <=> GDP-mannose. GTP + D-Mannose 1-phosphate <=> Diphosphate + GDP-mannose (R00885, EC 2.7.7.13). Catalysed by mannose-1-phosphate guanylyltransferase: 130798648, 130802357, 130802958, 130803579.
(4) GDP-mannose <=> GDP-L-galactose (R00889, EC 5.1.3.18). Catalysed by GDP-D-mannose 3', 5'-epimerase: 130796845, 130817781.
(5) GDP-L-galactose <=> beta-L-Galactose 1-phosphate. GDP-L-galactose + D-Mannose 1-phosphate <=> beta-L-Galactose 1-phosphate + GDP-mannose (R07678, EC 2.7.7.69). Catalysed by GDP-L-galactose phosphorylase: 130802760, 130808125.
(6) beta-L-Galactose 1-phosphate <=> L-Galactose. beta-L-Galactose 1-phosphate + H2O <=> L-Galactose + Orthophosphate (R07674, EC 3.1.3.93). Catalysed by inositol-phosphate phosphatase / L-galactose 1-phosphate phosphatase: 130815298; inositol-phosphate phosphatase / L-galactose 1-phosphate phosphatase / histidinol-phosphatase: 130823150.
(7) L-Galactose <=> L-Galactono-1,4-lactone. L-Galactose + NAD+ <=> L-Galactono-1,4-lactone + NADH + H+ (R07675, EC 1.1.1.316). Catalysed by L-galactose dehydrogenase: 130796911.
(8) L-Galactono-1,4-lactone <=> Ascorbate. L-Galactono-1,4-lactone + 2 Ferricytochrome c <=> Ascorbate + 2 Ferrocytochrome c + 2 H+ (R00640, EC 1.3.2.3). Catalysed by L-galactono-1,4-lactone dehydrogenase: 130815490.

Gibberellin A12 biosynthesis, plants, GAPP => GA12 (module M00927, complete in this genome)
(1) Geranylgeranyl diphosphate <=> ent-Copalyl diphosphate (R02068, EC 5.5.1.13). Catalysed by ent-copalyl diphosphate synthase: 130813689.
(2) ent-Copalyl diphosphate <=> ent-Kaurene. ent-Copalyl diphosphate <=> ent-Kaurene + Diphosphate (R05092, EC 4.2.3.19). Catalysed by ent-kaurene synthase: 130825394.
(3) ent-Kaurene <=> Kaur-16-en-18-ol. ent-Kaurene + [Reduced NADPH---hemoprotein reductase] + Oxygen <=> Kaur-16-en-18-ol + [Oxidized NADPH---hemoprotein reductase] + H2O (R06291, EC 1.14.14.86). Catalysed by ent-kaurene oxidase: 130826212.
(4) Kaur-16-en-18-ol <=> Kaur-16-en-18-al. Kaur-16-en-18-ol + [Reduced NADPH---hemoprotein reductase] + Oxygen <=> Kaur-16-en-18-al + [Oxidized NADPH---hemoprotein reductase] + 2 H2O (R06292, EC 1.14.14.86). Catalysed by ent-kaurene oxidase: 130826212.
(5) Kaur-16-en-18-al <=> Kaur-16-en-18-oic acid. Kaur-16-en-18-al + [Reduced NADPH---hemoprotein reductase] + Oxygen <=> Kaur-16-en-18-oic acid + [Oxidized NADPH---hemoprotein reductase] + H2O (R06293, EC 1.14.14.86). Catalysed by ent-kaurene oxidase: 130826212.
(6) Kaur-16-en-18-oic acid <=> ent-7alpha-Hydroxykaur-16-en-19-oic acid. Kaur-16-en-18-oic acid + [Reduced NADPH---hemoprotein reductase] + Oxygen <=> ent-7alpha-Hydroxykaur-16-en-19-oic acid + [Oxidized NADPH---hemoprotein reductase] + H2O (R06294, EC 1.14.14.107). Catalysed by ent-kaurenoic acid monooxygenase: 130800751, 130809742.
(7) ent-7alpha-Hydroxykaur-16-en-19-oic acid <=> Gibberellin A12 aldehyde. ent-7alpha-Hydroxykaur-16-en-19-oic acid + [Reduced NADPH---hemoprotein reductase] + Oxygen <=> Gibberellin A12 aldehyde + [Oxidized NADPH---hemoprotein reductase] + 2 H2O (R06295, EC 1.14.14.107). Catalysed by ent-kaurenoic acid monooxygenase: 130800751, 130809742.
(8) Gibberellin A12 aldehyde <=> Gibberellin A12. Gibberellin A12 aldehyde + [Reduced NADPH---hemoprotein reductase] + Oxygen <=> Gibberellin A12 + [Oxidized NADPH---hemoprotein reductase] + H2O (R06297, EC 1.14.14.107). Catalysed by ent-kaurenoic acid monooxygenase: 130800751, 130809742.

Gibberellin A4/A1 biosynthesis, plants, GA12/GA53 => GA4/GA1 (module M00928, complete in this genome)
(1) Gibberellin A12 <=> Gibberellin A15 open lactone. Gibberellin A12 + 2-Oxoglutarate + Oxygen <=> Gibberellin A15 open lactone + Succinate + CO2 (R06322, EC 1.14.11.12). Catalysed by gibberellin-44 dioxygenase: 130807027, 130809849.
(2) Gibberellin A15 open lactone <=> Gibberellin A24. Gibberellin A15 open lactone + 2-Oxoglutarate + Oxygen <=> Gibberellin A24 + Succinate + CO2 + H2O (R06323, EC 1.14.11.12). Catalysed by gibberellin-44 dioxygenase: 130807027, 130809849.
(3) Gibberellin A24 <=> Gibberellin A9. Gibberellin A24 <=> Gibberellin A9 + CO2 (R06326, EC 1.14.11.12). Catalysed by gibberellin-44 dioxygenase: 130807027, 130809849.
(4) Gibberellin A9 <=> Gibberellin A4. Gibberellin A9 + 2-Oxoglutarate + Oxygen <=> Gibberellin A4 + Succinate + CO2 (R06336, EC 1.14.11.15). Catalysed by gibberellin 3beta-dioxygenase: 130820448.
(5) New starting compound: Gibberellin A53 <=> Gibberellin A44 diacid. Gibberellin A53 + 2-Oxoglutarate + Oxygen <=> Gibberellin A44 diacid + Succinate + CO2 (R05097, EC 1.14.11.12). Catalysed by gibberellin-44 dioxygenase: 130807027, 130809849.
(6) Gibberellin A44 diacid <=> Gibberellin A19. Gibberellin A44 diacid + 2-Oxoglutarate + Oxygen <=> Gibberellin A19 + Succinate + CO2 + H2O (R03806, EC 1.14.11.12). Catalysed by gibberellin-44 dioxygenase: 130807027, 130809849.
(7) Gibberellin A19 <=> Gibberellin A20. Gibberellin A19 + 2 2-Oxoglutarate + 2 Oxygen <=> Gibberellin A20 + 3 CO2 + 2 Succinate + H2O (R03807, EC 1.14.11.12). Catalysed by gibberellin-44 dioxygenase: 130807027, 130809849.
(8) Gibberellin A20 <=> Gibberellin A1. Gibberellin A20 + 2-Oxoglutarate + Oxygen <=> Gibberellin A1 + Succinate + CO2 (R03009, EC 1.14.11.15). Catalysed by gibberellin 3beta-dioxygenase: 130820448.

Shikimate pathway, phosphoenolpyruvate + erythrose-4P => chorismate (module M00022, complete in this genome)
(1) Phosphoenolpyruvate + D-Erythrose 4-phosphate <=> 2-Dehydro-3-deoxy-D-arabino-heptonate 7-phosphate. Phosphoenolpyruvate + D-Erythrose 4-phosphate + H2O <=> 2-Dehydro-3-deoxy-D-arabino-heptonate 7-phosphate + Orthophosphate (R01826, EC 2.5.1.54). Catalysed by 3-deoxy-7-phosphoheptulonate synthase: 130800095, 130806317, 130811251.
(2) 2-Dehydro-3-deoxy-D-arabino-heptonate 7-phosphate <=> 3-Dehydroquinate. 2-Dehydro-3-deoxy-D-arabino-heptonate 7-phosphate <=> 3-Dehydroquinate + Orthophosphate (R03083, EC 4.2.3.4). Catalysed by 3-dehydroquinate synthase: 130823893.
(3) 3-Dehydroquinate <=> 3-Dehydroshikimate. 3-Dehydroquinate <=> 3-Dehydroshikimate + H2O (R03084, EC 4.2.1.10). Catalysed by 3-dehydroquinate dehydratase / shikimate dehydrogenase: 130810525.
(4) 3-Dehydroshikimate <=> Shikimate. Shikimate + NADP+ <=> 3-Dehydroshikimate + NADPH + H+ (R02413, EC 1.1.1.25). Catalysed by 3-dehydroquinate dehydratase / shikimate dehydrogenase: 130810525.
(5) Shikimate <=> Shikimate 3-phosphate. ATP + Shikimate <=> ADP + Shikimate 3-phosphate (R02412, EC 2.7.1.71). Catalysed by shikimate kinase: 130807933.
(6) Shikimate 3-phosphate <=> 5-O-(1-Carboxyvinyl)-3-phosphoshikimate. Phosphoenolpyruvate + Shikimate 3-phosphate <=> Orthophosphate + 5-O-(1-Carboxyvinyl)-3-phosphoshikimate (R03460, EC 2.5.1.19). Catalysed by 3-phosphoshikimate 1-carboxyvinyltransferase: 130811495.
(7) 5-O-(1-Carboxyvinyl)-3-phosphoshikimate <=> Chorismate. 5-O-(1-Carboxyvinyl)-3-phosphoshikimate <=> Chorismate + Orthophosphate (R01714, EC 4.2.3.5). Catalysed by chorismate synthase: 130828258.

Castasterone biosynthesis, plants, campesterol => castasterone (module M00371, complete in this genome)
(1) Campesterol <=> 22alpha-Hydroxy-campesterol. Campesterol + Oxygen + [Reduced NADPH---hemoprotein reductase] <=> 22alpha-Hydroxy-campesterol + [Oxidized NADPH---hemoprotein reductase] + H2O (R07445, EC 1.14.14.178). Catalysed by steroid 22S-hydroxylase: 130807369.
(2) 22alpha-Hydroxy-campesterol <=> (22S)-22-Hydroxycampest-4-en-3-one. 22alpha-Hydroxy-campesterol + [Reduced NADPH---hemoprotein reductase] + Oxygen <=> (22S)-22-Hydroxycampest-4-en-3-one + [Oxidized NADPH---hemoprotein reductase] + 2 H2O (R07446, EC 1.14.19.79). Catalysed by 3beta,22alpha-dihydroxysteroid 3-dehydrogenase: 130803046.
(3) (22S)-22-Hydroxycampest-4-en-3-one <=> 22alpha-Hydroxy-5alpha-campestan-3-one. (22S)-22-Hydroxycampest-4-en-3-one + NADPH + H+ <=> 22alpha-Hydroxy-5alpha-campestan-3-one + NADP+ (R07447, EC 1.3.1.22). Catalysed by steroid 5-alpha-reductase: 130815806.
(4) 22alpha-Hydroxy-5alpha-campestan-3-one <=> 3-Dehydro-6-deoxoteasterone. 22alpha-Hydroxy-5alpha-campestan-3-one + [Reduced NADPH---hemoprotein reductase] + Oxygen <=> 3-Dehydro-6-deoxoteasterone + [Oxidized NADPH---hemoprotein reductase] + H2O (R07791, EC 1.14.14.147). Catalysed by 3-epi-6-deoxocathasterone 23-monooxygenase: 130807928; 3-epi-6-deoxocathasterone 23-monooxygenase: 130812630.
(5) 3-Dehydro-6-deoxoteasterone => 6-Deoxotyphasterol. Reaction R07473. No gene is listed for this step.
(6) 6-Deoxotyphasterol <=> 6-Deoxocastasterone. 6-Deoxotyphasterol + NADPH + H+ + Oxygen <=> 6-Deoxocastasterone + NADP+ + H2O (R07474, EC 1.14.-.-). Catalysed by typhasterol/6-deoxotyphasterol 2alpha-hydroxylase: 130813760, 130813762.
(7) 6-Deoxocastasterone <=> 6alpha-Hydroxycastasterone. 6-Deoxocastasterone + Oxygen + [Reduced NADPH---hemoprotein reductase] <=> 6alpha-Hydroxycastasterone + H2O + [Oxidized NADPH---hemoprotein reductase] (R07450, EC 1.14.14.179). Catalysed by brassinosteroid 6-oxygenase: 130802184, 130803910.
(8) 6alpha-Hydroxycastasterone <=> Castasterone. 6alpha-Hydroxycastasterone + Oxygen + [Reduced NADPH---hemoprotein reductase] <=> Castasterone + 2 H2O + [Oxidized NADPH---hemoprotein reductase] (R07451, EC 1.14.14.179). Catalysed by brassinosteroid 6-oxygenase: 130802184, 130803910.

C5 isoprenoid biosynthesis, mevalonate pathway (module M00095, complete in this genome)
(1) Acetyl-CoA <=> Acetoacetyl-CoA. 2 Acetyl-CoA <=> CoA + Acetoacetyl-CoA (R00238, EC 2.3.1.16, 2.3.1.9). Catalysed by acetyl-CoA C-acetyltransferase: 130806058, 130806244, 130808035; acetyl-CoA acyltransferase 1: 130813140, 130827900.
(2) Acetoacetyl-CoA + Acetyl-CoA <=> (S)-3-Hydroxy-3-methylglutaryl-CoA. (S)-3-Hydroxy-3-methylglutaryl-CoA + CoA <=> Acetyl-CoA + H2O + Acetoacetyl-CoA (R01978, EC 2.3.3.10). Catalysed by hydroxymethylglutaryl-CoA synthase: 130800526, 130804264.
(3) (S)-3-Hydroxy-3-methylglutaryl-CoA <=> (R)-Mevalonate. (R)-Mevalonate + CoA + 2 NADP+ <=> (S)-3-Hydroxy-3-methylglutaryl-CoA + 2 NADPH + 2 H+ (R02082, EC 1.1.1.34). Catalysed by hydroxymethylglutaryl-CoA reductase (NADPH): 130825523.
(4) (R)-Mevalonate <=> (R)-5-Phosphomevalonate. ATP + (R)-Mevalonate <=> ADP + (R)-5-Phosphomevalonate (R02245, EC 2.7.1.36). Catalysed by mevalonate kinase: 130828086.
(5) (R)-5-Phosphomevalonate <=> (R)-5-Diphosphomevalonate. ATP + (R)-5-Phosphomevalonate <=> ADP + (R)-5-Diphosphomevalonate (R03245, EC 2.7.4.2). Catalysed by phosphomevalonate kinase: 130800926.
(6) (R)-5-Diphosphomevalonate <=> Isopentenyl diphosphate. ATP + (R)-5-Diphosphomevalonate <=> ADP + Orthophosphate + Isopentenyl diphosphate + CO2 (R01121, EC 4.1.1.33). Catalysed by diphosphomevalonate decarboxylase: 130799858.
(7) Isopentenyl diphosphate <=> Dimethylallyl diphosphate. Reaction R01123 (130797005, 130817887), as in step 8 of module M00096.

Tryptophan biosynthesis, chorismate => tryptophan (module M00023, complete in this genome)
(1) Chorismate <=> Anthranilate. Chorismate + Ammonia <=> Anthranilate + Pyruvate + H2O (R00985, EC 4.1.3.27). Catalysed by anthranilate synthase component I: 130814267, 130814271, 130826853; anthranilate synthase component II: 130814584, 130826005. Alternatively: Chorismate + L-Glutamine <=> Anthranilate + Pyruvate + L-Glutamate (R00986, EC 4.1.3.27). Catalysed by anthranilate synthase component I: 130814267, 130814271, 130826853; anthranilate synthase component II: 130814584, 130826005.
(2) Anthranilate <=> N-(5-Phospho-D-ribosyl)anthranilate. N-(5-Phospho-D-ribosyl)anthranilate + Diphosphate <=> Anthranilate + 5-Phospho-alpha-D-ribose 1-diphosphate (R01073, EC 2.4.2.18). Catalysed by anthranilate phosphoribosyltransferase: 130797630, 130800149.
(3) N-(5-Phospho-D-ribosyl)anthranilate <=> 1-(2-Carboxyphenylamino)-1-deoxy-D-ribulose 5-phosphate (R03509, EC 5.3.1.24). Catalysed by phosphoribosylanthranilate isomerase: 130799901, 130807032.
(4) 1-(2-Carboxyphenylamino)-1-deoxy-D-ribulose 5-phosphate <=> Indoleglycerol phosphate. 1-(2-Carboxyphenylamino)-1-deoxy-D-ribulose 5-phosphate <=> Indoleglycerol phosphate + CO2 + H2O (R03508, EC 4.1.1.48). Catalysed by indole-3-glycerol phosphate synthase: 130802311, 130802875.
(5) Indoleglycerol phosphate <=> L-Tryptophan. L-Serine + Indoleglycerol phosphate <=> L-Tryptophan + D-Glyceraldehyde 3-phosphate + H2O (R02722, EC 4.2.1.20). Catalysed by tryptophan synthase alpha chain: 130798562, 130800258; tryptophan synthase beta chain: 130808191, 130814637, 130815758; tryptophan synthase beta chain: 130803483.

Glyoxylate cycle (module M00012, complete in this genome)
(1) Acetyl-CoA + Oxaloacetate <=> Citrate. Citrate + CoA <=> Acetyl-CoA + H2O + Oxaloacetate (R00351, EC 2.3.3.1). Catalysed by citrate synthase: 130806894, 130828951.
(2) Citrate <=> cis-Aconitate. Citrate <=> cis-Aconitate + H2O (R01325, EC 4.2.1.3). Catalysed by aconitate hydratase: 130818253, 130823623.
(3) cis-Aconitate <=> Isocitrate. Isocitrate <=> cis-Aconitate + H2O (R01900, EC 4.2.1.3). Catalysed by aconitate hydratase: 130818253, 130823623.
(4) Isocitrate <=> Glyoxylate. Isocitrate <=> Succinate + Glyoxylate (R00479, EC 4.1.3.1). Catalysed by isocitrate/methylisocitrate lyase: 130815130.
(5) Acetyl-CoA + Glyoxylate <=> (S)-Malate. (S)-Malate + CoA <=> Acetyl-CoA + H2O + Glyoxylate (R00472, EC 2.3.3.9). Catalysed by malate synthase: 130797673.
(6) (S)-Malate <=> Oxaloacetate. (S)-Malate + NAD+ <=> Oxaloacetate + NADH + H+ (R00342, EC 1.1.1.37). Catalysed by malate dehydrogenase: 130809460, 130810481; malate dehydrogenase: 130799129, 130807353, 130808194, 130814494, 130817461, 130821375.

Threonine biosynthesis, aspartate => homoserine => threonine (module M00018, complete in this genome)
(1) L-Aspartate <=> 4-Phospho-L-aspartate. Reaction R00480 (130820709, 130805270), as in step 1 of module M00527.
(2) 4-Phospho-L-aspartate <=> L-Aspartate 4-semialdehyde. Reaction R02291 (130810079), as in step 2 of module M00527.
(3) L-Aspartate 4-semialdehyde <=> L-Homoserine. L-Homoserine + NAD+ <=> L-Aspartate 4-semialdehyde + NADH + H+ (R01773, EC 1.1.1.3). Catalysed by bifunctional aspartokinase / homoserine dehydrogenase 1: 130805270. Alternatively: L-Homoserine + NADP+ <=> L-Aspartate 4-semialdehyde + NADPH + H+ (R01775, EC 1.1.1.3). Catalysed by bifunctional aspartokinase / homoserine dehydrogenase 1: 130805270.
(4) L-Homoserine <=> O-Phospho-L-homoserine. ATP + L-Homoserine <=> ADP + O-Phospho-L-homoserine (R01771, EC 2.7.1.39). Catalysed by homoserine kinase: 130805204.
(5) O-Phospho-L-homoserine <=> L-Threonine. O-Phospho-L-homoserine + H2O <=> L-Threonine + Orthophosphate (R01466, EC 4.2.3.1). Catalysed by threonine synthase: 130827550.

Betacyanin biosynthesis, L-tyrosine => amaranthin (module M00961, complete in this genome)
(1) L-Tyrosine <=> 3,4-Dihydroxy-L-phenylalanine. L-Tyrosine + NADPH + Oxygen + H+ <=> 3,4-Dihydroxy-L-phenylalanine + NADP+ + H2O (R13031, EC 1.14.-.-). Catalysed by tyrosine hydroxylase / L-DOPA oxygenase: 130803140, 130806374, 130819900, 130820538, 130820773, 130820799.
(2) 3,4-Dihydroxy-L-phenylalanine <=> 4,5-seco-Dopa. 3,4-Dihydroxy-L-phenylalanine + Oxygen <=> 4,5-seco-Dopa (R08836, EC 1.13.11.-). Catalysed by 4,5-DOPA dioxygenase extradiol: 130796812, 130796813, 130803136, 130828555.
(3) 4,5-seco-Dopa => Betalamic acid. 4,5-seco-Dopa <=> Betalamic acid + H2O (R08837). Non-enzymatic.
(4) From the product of step 1: 3,4-Dihydroxy-L-phenylalanine <=> 2-Carboxy-2,3-dihydro-5,6-dihydroxyindole. 3,4-Dihydroxy-L-phenylalanine + NADPH + Oxygen + H+ <=> 2-Carboxy-2,3-dihydro-5,6-dihydroxyindole + NADP+ + 2 H2O (R13032, EC 1.14.-.-). Catalysed by tyrosine hydroxylase / L-DOPA oxygenase: 130803140, 130806374, 130819900, 130820538, 130820773, 130820799.
(5) 2-Carboxy-2,3-dihydro-5,6-dihydroxyindole + Betalamic acid => Betanidin. 2-Carboxy-2,3-dihydro-5,6-dihydroxyindole + Betalamic acid <=> Betanidin + H2O (R08821). Non-enzymatic.
(6) Betanidin <=> Betanin. Betanidin + UDP-glucose <=> Betanin + UDP (R08822, EC 2.4.1.-). Catalysed by betanidin 5-O-glucosyltransferase: 130825203, 130825212, 130825220, 130825231.
(7) From the product of step 4: 2-Carboxy-2,3-dihydro-5,6-dihydroxyindole <=> cyclo-Dopa 5-O-glucoside. 2-Carboxy-2,3-dihydro-5,6-dihydroxyindole + UDP-glucose <=> cyclo-Dopa 5-O-glucoside + UDP (R08816, EC 2.4.1.-). Catalysed by cyclo-DOPA 5-O-glucosyltransferase: 130809389.
(8) cyclo-Dopa 5-O-glucoside + Betalamic acid => Betanin. cyclo-Dopa 5-O-glucoside + Betalamic acid <=> Betanin + H2O (R08820). Non-enzymatic.
(9) Betanin <=> Amaranthin. Betanin + UDP-glucuronate <=> Amaranthin + UDP (R08824, EC 2.4.1.-). Catalysed by amaranthin synthetase: 130804733, 130804848, 130823489, 130823863.

Flavanone biosynthesis, phenylalanine => naringenin (module M00137, complete in this genome)
(1) L-Phenylalanine <=> trans-Cinnamate. Reaction R00697 (130812846, 130827609), as in step 1 of module M00039.
(2) trans-Cinnamate <=> 4-Coumarate. Reaction R02253 (130797825, 130812560, 130812562, 130827118, 130827238), as in step 2 of module M00039.
(3) 4-Coumarate <=> p-Coumaroyl-CoA. Reaction R01616 (130797682, 130798435, 130800438, 130801676, 130808925, 130814686, 130820390, 130824503), as in step 4 of module M00039.
(4) p-Coumaroyl-CoA <=> Naringenin chalcone. p-Coumaroyl-CoA + 3 Malonyl-CoA <=> Naringenin chalcone + 4 CoA + 3 CO2 (R01613, EC 2.3.1.74). Catalysed by chalcone synthase: 130809194, 130821271.
(5) Naringenin chalcone <=> Naringenin. Naringenin <=> Naringenin chalcone (R02446, EC 5.5.1.6). Catalysed by chalcone isomerase: 130807242, 130818916.

Abscisic acid biosynthesis, plants, 9'-cis-neoxanthin/9-cis-violaxanthin => abscisic acid (module M00372, complete in this genome)
(1) 9'-cis-Neoxanthin <=> Xanthoxin. 9'-cis-Neoxanthin + Oxygen <=> Xanthoxin + C25-Allenic-apo-aldehyde (R06952, EC 1.13.11.51). Catalysed by 9-cis-epoxycarotenoid dioxygenase: 130797183, 130800925, 130805512, 130814472, 130815694, 130818210.
(2) New starting compound: 9-cis-Violaxanthin <=> Xanthoxin. 9-cis-Violaxanthin + Oxygen <=> Xanthoxin + C25-Epoxy-apo-aldehyde (R06953, EC 1.13.11.51). Catalysed by 9-cis-epoxycarotenoid dioxygenase: 130797183, 130800925, 130805512, 130814472, 130815694, 130818210.
(3) Xanthoxin <=> Abscisic aldehyde. Xanthoxin + NAD+ <=> Abscisic aldehyde + NADH + H+ (R06954, EC 1.1.1.288). Catalysed by xanthoxin dehydrogenase: 130805838, 130805839.
(4) Abscisic aldehyde <=> Abscisate. Abscisic aldehyde + H2O + Oxygen <=> Abscisate + Hydrogen peroxide (R06957, EC 1.2.3.14). Catalysed by abscisic-aldehyde oxidase: 130813292, 130815451, 130826767.

Leucine biosynthesis, 2-oxoisovalerate => 2-oxoisocaproate (module M00432, complete in this genome)
(1) 3-Methyl-2-oxobutanoic acid + Acetyl-CoA <=> alpha-Isopropylmalate. alpha-Isopropylmalate + CoA <=> Acetyl-CoA + 3-Methyl-2-oxobutanoic acid + H2O (R01213, EC 2.3.3.13). Catalysed by 2-isopropylmalate synthase: 130825543.
(2) alpha-Isopropylmalate <=> (2R,3S)-3-Isopropylmalate. alpha-Isopropylmalate <=> 2-Isopropylmaleate + H2O (R03968, EC 4.2.1.33). Catalysed by 3-isopropylmalate/(R)-2-methylmalate dehydratase large subunit: 130817667, 130818235; 3-isopropylmalate/(R)-2-methylmalate dehydratase small subunit: 130801516. Then: (2R,3S)-3-Isopropylmalate <=> 2-Isopropylmaleate + H2O (R04001, EC 4.2.1.33). Catalysed by 3-isopropylmalate/(R)-2-methylmalate dehydratase large subunit: 130817667, 130818235; 3-isopropylmalate/(R)-2-methylmalate dehydratase small subunit: 130801516.
